One subsystem of 127 (SBRG/bigg_models), a genome-scale metabolic model of an organism or community that the file does not name: 246 reactions and 24 genes (part 2 of 2).

reaction | equation | compartment | EC | gene rule | PMID
2-acyl-glycerophospho-glycerol acyltransferase (n-C18:1) | octadecenoate (n-C18:1) + ATP + 2-Acyl-sn-glycero-3-phosphoglycerol (n-C18:1) -> Diphosphate + Phosphatidylglycerol (dioctadec-11-enoyl, n-C18:1) + AMP | cytosol | - | ECD_02684 | -
Aldose reductase (acetol) | H+ + NADH + Acetol -> (R)-Propane-1,2-diol + NAD+ | cytosol | - | ECD_03831 | -
Glycerophosphodiester phosphodiesterase (Glycerophosphocholine) | sn-Glycero-3-phosphocholine + H2O -> Choline + Glycerol 3-phosphate + H+ | cytosol | 3.1.4.2, 3.1.4.46 | ECD_03298 | -
Glycerophosphodiester phosphodiesterase (Glycerophosphocholine) | H2O + sn-Glycero-3-phosphocholine -> Glycerol 3-phosphate + Choline + H+ | periplasm | 3.1.4.2, 3.1.4.46 | ECD_02165 | -
Glycerophosphodiester phosphodiesterase (Glycerophosphoserine) | H2O + Glycerophosphoserine -> Glycerol 3-phosphate + H+ + L-Serine | cytosol | 3.1.4.46 | ECD_03298 | -
Glycerophosphodiester phosphodiesterase (Glycerophosphoserine) | Glycerophosphoserine + H2O -> L-Serine + H+ + Glycerol 3-phosphate | periplasm | 3.1.4.46 | ECD_02165 | -
Glycerophosphodiester phosphodiesterase (Glycerophosphoinositol) | sn-Glycero-3-phospho-1-inositol + H2O -> H+ + Glycerol 3-phosphate + myo-Inositol | cytosol | 3.1.4.44 | ECD_03298 | -
Glycerophosphodiester phosphodiesterase (Glycerophosphoinositol) | H2O + sn-Glycero-3-phospho-1-inositol -> Glycerol 3-phosphate + myo-Inositol + H+ | periplasm | 3.1.4.44 | ECD_02165 | -
Lysophospholipase L2 (2-acylglycerophosphotidate, n-C12:0) | H2O + 2-dodecanoyl-sn-glycerol 3-phosphate -> Dodecanoate (n-C12:0) + 2 H+ + Glycerol 3-phosphate | cytosol | 3.1.1.5 | ECD_03704 | -
Lysophospholipase L2 (2-acylglycerophosphotidate, n-C14:0) | 2-tetradecanoyl-sn-glycerol 3-phosphate + H2O -> 2 H+ + tetradecanoate (n-C14:0) + Glycerol 3-phosphate | cytosol | 3.1.1.5 | ECD_03704 | -
Lysophospholipase L2 (2-acylglycerophosphotidate, n-C14:1) | 2-tetradec-7-enoyl-sn-glycerol 3-phosphate + H2O -> 2 H+ + tetradecenoate (n-C14:1) + Glycerol 3-phosphate | cytosol | 3.1.1.5 | ECD_03704 | -
Lysophospholipase L2 (2-acylglycerophosphotidate, n-C16:0) | H2O + 2-hexadecanoyl-sn-glycerol 3-phosphate -> 2 H+ + Glycerol 3-phosphate + Hexadecanoate (n-C16:0) | cytosol | 3.1.1.5 | ECD_03704 | -
Lysophospholipase L2 (2-acylglycerophosphotidate, n-C16:1) | 2-hexadec-9-enoyl-sn-glycerol 3-phosphate + H2O -> 2 H+ + Glycerol 3-phosphate + Hexadecenoate (n-C16:1) | cytosol | - | ECD_03704 | -
Lysophospholipase L2 (2-acylglycerophosphotidate, n-C18:0) | 2-octadecanoyl-sn-glycerol 3-phosphate + H2O -> octadecanoate (n-C18:0) + Glycerol 3-phosphate + 2 H+ | cytosol | 3.1.1.5 | ECD_03704 | -
Lysophospholipase L2 (2-acylglycerophosphotidate, n-C18:1) | 2-octadec-11-enoyl-sn-glycerol 3-phosphate + H2O -> octadecenoate (n-C18:1) + 2 H+ + Glycerol 3-phosphate | cytosol | - | ECD_03704 | -
Lysophospholipase L2 (2-acylglycerophosphoethanolamine, n-C12:0) | 2-Acyl-sn-glycero-3-phosphoethanolamine (n-C12:0) + H2O -> Dodecanoate (n-C12:0) + H+ + sn-Glycero-3-phosphoethanolamine | cytosol | - | ECD_03704 | -
Lysophospholipase L2 (2-acylglycerophosphoethanolamine, n-C14:0) | H2O + 2-Acyl-sn-glycero-3-phosphoethanolamine (n-C14:0) -> H+ + sn-Glycero-3-phosphoethanolamine + tetradecanoate (n-C14:0) | cytosol | - | ECD_03704 | -
Lysophospholipase L2 (2-acylglycerophosphoethanolamine, n-C14:1) | H2O + 2-Acyl-sn-glycero-3-phosphoethanolamine (n-C14:1) -> sn-Glycero-3-phosphoethanolamine + tetradecenoate (n-C14:1) + H+ | cytosol | - | ECD_03704 | -
Lysophospholipase L2 (2-acylglycerophosphoethanolamine, n-C16:0) | H2O + 2-Acyl-sn-glycero-3-phosphoethanolamine (n-C16:0) -> sn-Glycero-3-phosphoethanolamine + Hexadecanoate (n-C16:0) + H+ | cytosol | 3.1.1.5 | ECD_03704 | -
Lysophospholipase L2 (2-acylglycerophosphoethanolamine, n-C16:1) | H2O + 2-Acyl-sn-glycero-3-phosphoethanolamine (n-C16:1) -> H+ + sn-Glycero-3-phosphoethanolamine + Hexadecenoate (n-C16:1) | cytosol | - | ECD_03704 | -
Lysophospholipase L2 (2-acylglycerophosphoethanolamine, n-C18:0) | 2-Acyl-sn-glycero-3-phosphoethanolamine (n-C18:0) + H2O -> octadecanoate (n-C18:0) + H+ + sn-Glycero-3-phosphoethanolamine | cytosol | 3.1.1.5 | ECD_03704 | -
Lysophospholipase L2 (2-acylglycerophosphoethanolamine, n-C18:1) | H2O + 2-Acyl-sn-glycero-3-phosphoethanolamine (n-C18:1) -> octadecenoate (n-C18:1) + H+ + sn-Glycero-3-phosphoethanolamine | cytosol | - | ECD_03704 | -
Lysophospholipase L2 (2-acylglycerophosphoglycerol, n-C12:0) | 2-Acyl-sn-glycero-3-phosphoglycerol (n-C12:0) + H2O -> Dodecanoate (n-C12:0) + Glycerophosphoglycerol + H+ | cytosol | - | ECD_03704 | -
Lysophospholipase L2 (2-acylglycerophosphoglycerol, n-C14:0) | H2O + 2-Acyl-sn-glycero-3-phosphoglycerol (n-C14:0) -> Glycerophosphoglycerol + tetradecanoate (n-C14:0) + H+ | cytosol | - | ECD_03704 | -
Lysophospholipase L2 (2-acylglycerophosphoglycerol, n-C14:1) | H2O + 2-Acyl-sn-glycero-3-phosphoglycerol (n-C14:1) -> H+ + tetradecenoate (n-C14:1) + Glycerophosphoglycerol | cytosol | - | ECD_03704 | -
Lysophospholipase L2 (2-acylglycerophosphoglycerol, n-C16:0) | 2-Acyl-sn-glycero-3-phosphoglycerol (n-C16:0) + H2O -> Glycerophosphoglycerol + Hexadecanoate (n-C16:0) + H+ | cytosol | - | ECD_03704 | -
Lysophospholipase L2 (2-acylglycerophosphoglycerol, n-C16:1) | 2-Acyl-sn-glycero-3-phosphoglycerol (n-C16:1) + H2O -> Glycerophosphoglycerol + Hexadecenoate (n-C16:1) + H+ | cytosol | - | ECD_03704 | -
Lysophospholipase L2 (2-acylglycerophosphoglycerol, n-C18:0) | 2-Acyl-sn-glycero-3-phosphoglycerol (n-C18:0) + H2O -> octadecanoate (n-C18:0) + H+ + Glycerophosphoglycerol | cytosol | - | ECD_03704 | -
Lysophospholipase L2 (2-acylglycerophosphoglycerol, n-C18:1) | 2-Acyl-sn-glycero-3-phosphoglycerol (n-C18:1) + H2O -> octadecenoate (n-C18:1) + H+ + Glycerophosphoglycerol | cytosol | - | ECD_03704 | -
Phosphatidylglycerol phosphate phosphatase (periplasm, n-C14:0) | H2O + Phosphatidylglycerophosphate (didodecanoyl, n-C12:0) -> Phosphate + Phosphatidylglycerol (didodecanoyl, n-C12:0) | periplasm | 3.1.3.27 | ECD_00366 or ECD_01255 | -
Cardiolipin synthase (periplasmic, n-C12:0) | 2 Phosphatidylglycerol (didodecanoyl, n-C12:0) <-> cardiolipin (tetradodecanoyl, n-C12:0) + Glycerol | periplasm | - | ECD_00756 or ECD_01223 | -
Cardiolipin hydrolase (periplasm, n-C12:0) | H2O + cardiolipin (tetradodecanoyl, n-C12:0) -> 1,2-didodecanoyl-sn-glycerol 3-phosphate + H+ + Phosphatidylglycerol (didodecanoyl, n-C12:0) | periplasm | - | - | -
Phosphatidate phosphatase (periplasmic, n-C12:0) | H2O + 1,2-didodecanoyl-sn-glycerol 3-phosphate -> Phosphate + 1,2-Diacyl-sn-glycerol (didodecanoyl, n-C12:0) | periplasm | - | ECD_01255 | -
Phospholipase A1 (phosphatidate, n-C12:0) (periplasm) | H2O + 1,2-didodecanoyl-sn-glycerol 3-phosphate -> 2-dodecanoyl-sn-glycerol 3-phosphate + Dodecanoate (n-C12:0) | periplasm | 3.1.1.32 | ECD_03700 | -
Phospholipase A2 (phosphatidate, n-C12:0) (periplasm) | H2O + 1,2-didodecanoyl-sn-glycerol 3-phosphate -> Dodecanoate (n-C12:0) + 1-dodecanoyl-sn-glycerol 3-phosphate + H+ | periplasm | 3.1.1.4 | ECD_03700 | -
Lysophospholipase L1 (2-acylglycerophosphotidate, n-C12:0) (periplasm) | H2O + 1-dodecanoyl-sn-glycerol 3-phosphate -> Dodecanoate (n-C12:0) + Glycerol 3-phosphate + H+ | periplasm | 3.1.1.5 | ECD_00445 | -
Phospholipase A1 (phosphatidylglycerol, n-C12:0) (periplasm) | H2O + Phosphatidylglycerol (didodecanoyl, n-C12:0) -> Dodecanoate (n-C12:0) + H+ + 2-Acyl-sn-glycero-3-phosphoglycerol (n-C12:0) | periplasm | - | ECD_03700 | -
Phospholipase A2 (phosphatidylglycerol, n-C12:0) (periplasm) | H2O + Phosphatidylglycerol (didodecanoyl, n-C12:0) -> Dodecanoate (n-C12:0) + 1-Acyl-sn-glycero-3-phosphoglycerol (n-C12:0) + H+ | periplasm | - | ECD_03700 | -
Lysophospholipase L1 (2-acylglycerophosphoglycerol, n-C12:0) (periplasm) | H2O + 1-Acyl-sn-glycero-3-phosphoglycerol (n-C12:0) -> Dodecanoate (n-C12:0) + Glycerophosphoglycerol + H+ | periplasm | - | ECD_00445 | -
Glycerophosphodiester phosphodiesterase (Glycerophosphoglycerol) | H2O + Glycerophosphoglycerol -> Glycerol 3-phosphate + Glycerol + H+ | periplasm | 3.1.4.46 | ECD_02165 | -
Cardiolipin synthase (periplasmic, n-C14:0) | 2 Phosphatidylglycerol (ditetradecanoyl, n-C14:0) <-> cardiolipin (tetratetradecanoyl, n-C14:0) + Glycerol | periplasm | - | ECD_01223 or ECD_00756 | -
Cardiolipin hydrolase (periplasm, n-C14:0) | H2O + cardiolipin (tetratetradecanoyl, n-C14:0) -> Phosphatidylglycerol (ditetradecanoyl, n-C14:0) + 1,2-ditetradecanoyl-sn-glycerol 3-phosphate + H+ | periplasm | - | - | -
Phosphatidate phosphatase (periplasmic, n-C14:0) | H2O + 1,2-ditetradecanoyl-sn-glycerol 3-phosphate -> 1,2-Diacyl-sn-glycerol (ditetradecanoyl, n-C14:0) + Phosphate | periplasm | - | ECD_01255 | -
Phospholipase A1 (phosphatidate, n-C14:0) (periplasm) | H2O + 1,2-ditetradecanoyl-sn-glycerol 3-phosphate -> tetradecanoate (n-C14:0) + 2-tetradecanoyl-sn-glycerol 3-phosphate | periplasm | 3.1.1.32 | ECD_03700 | -
Phospholipase A2 (phosphatidate, n-C14:0) (periplasm) | H2O + 1,2-ditetradecanoyl-sn-glycerol 3-phosphate -> 1-tetradecanoyl-sn-glycerol 3-phosphate + tetradecanoate (n-C14:0) + H+ | periplasm | 3.1.1.4 | ECD_03700 | -
Lysophospholipase L1 (2-acylglycerophosphotidate, n-C14:0) (periplasm) | 1-tetradecanoyl-sn-glycerol 3-phosphate + H2O -> Glycerol 3-phosphate + tetradecanoate (n-C14:0) + H+ | periplasm | 3.1.1.5 | ECD_00445 | -
Phospholipase A1 (phosphatidylglycerol, n-C14:0) (periplasm) | H2O + Phosphatidylglycerol (ditetradecanoyl, n-C14:0) -> tetradecanoate (n-C14:0) + 2-Acyl-sn-glycero-3-phosphoglycerol (n-C14:0) + H+ | periplasm | - | ECD_03700 | -
Phospholipase A2 (phosphatidylglycerol, n-C14:0) (periplasm) | H2O + Phosphatidylglycerol (ditetradecanoyl, n-C14:0) -> tetradecanoate (n-C14:0) + 1-Acyl-sn-glycero-3-phosphoglycerol (n-C14:0) + H+ | periplasm | - | ECD_03700 | -
Lysophospholipase L1 (2-acylglycerophosphoglycerol, n-C14:0) (periplasm) | H2O + 1-Acyl-sn-glycero-3-phosphoglycerol (n-C14:0) -> Glycerophosphoglycerol + tetradecanoate (n-C14:0) + H+ | periplasm | - | ECD_00445 | -
Cardiolipin synthase (periplasmic, n-C14:1) | 2 Phosphatidylglycerol (ditetradec-7-enoyl, n-C14:1) <-> cardiolipin (tetratetradec-7-enoyl, n-C14:1) + Glycerol | periplasm | - | ECD_00756 or ECD_01223 | -
Cardiolipin hydrolase (periplasm, n-C14:1) | cardiolipin (tetratetradec-7-enoyl, n-C14:1) + H2O -> 1,2-ditetradec-7-enoyl-sn-glycerol 3-phosphate + Phosphatidylglycerol (ditetradec-7-enoyl, n-C14:1) + H+ | periplasm | - | - | -
Phosphatidate phosphatase (periplasmic, n-C14:1) | 1,2-ditetradec-7-enoyl-sn-glycerol 3-phosphate + H2O -> Phosphate + 1,2-Diacyl-sn-glycerol (ditetradec-7-enoyl, n-C14:1) | periplasm | - | ECD_01255 | -
Phospholipase A1 (phosphatidate, n-C14:1) (periplasm) | H2O + 1,2-ditetradec-7-enoyl-sn-glycerol 3-phosphate -> 2-tetradec-7-enoyl-sn-glycerol 3-phosphate + tetradecenoate (n-C14:1) | periplasm | 3.1.1.32 | ECD_03700 | -
Phospholipase A2 (phosphatidate, n-C14:1) (periplasm) | H2O + 1,2-ditetradec-7-enoyl-sn-glycerol 3-phosphate -> 1-tetradec-7-enoyl-sn-glycerol 3-phosphate + tetradecenoate (n-C14:1) + H+ | periplasm | 3.1.1.4 | ECD_03700 | -
Lysophospholipase L1 (2-acylglycerophosphotidate, n-C14:1) (periplasm) | H2O + 1-tetradec-7-enoyl-sn-glycerol 3-phosphate -> tetradecenoate (n-C14:1) + H+ + Glycerol 3-phosphate | periplasm | 3.1.1.5 | ECD_00445 | -
Phospholipase A1 (phosphatidylglycerol, n-C14:1) (periplasm) | H2O + Phosphatidylglycerol (ditetradec-7-enoyl, n-C14:1) -> 2-Acyl-sn-glycero-3-phosphoglycerol (n-C14:1) + tetradecenoate (n-C14:1) + H+ | periplasm | - | ECD_03700 | -
Phospholipase A2 (phosphatidylglycerol, n-C14:1) (periplasm) | H2O + Phosphatidylglycerol (ditetradec-7-enoyl, n-C14:1) -> 1-Acyl-sn-glycero-3-phosphoglycerol (n-C14:1) + tetradecenoate (n-C14:1) + H+ | periplasm | - | ECD_03700 | -
Lysophospholipase L1 (2-acylglycerophosphoglycerol, n-C14:1) (periplasm) | H2O + 1-Acyl-sn-glycero-3-phosphoglycerol (n-C14:1) -> tetradecenoate (n-C14:1) + Glycerophosphoglycerol + H+ | periplasm | - | ECD_00445 | -
Cardiolipin synthase (periplasmic, n-C16:0) | 2 Phosphatidylglycerol (dihexadecanoyl, n-C16:0) <-> Glycerol + cardiolipin (tetrahexadecanoyl, n-C16:0) | periplasm | - | ECD_00756 or ECD_01223 | -
Cardiolipin hydrolase (periplasm, n-C16:0) | H2O + cardiolipin (tetrahexadecanoyl, n-C16:0) -> Phosphatidylglycerol (dihexadecanoyl, n-C16:0) + H+ + 1,2-dihexadecanoyl-sn-glycerol 3-phosphate | periplasm | - | - | -
Phosphatidate phosphatase (periplasmic, n-C16:0) | H2O + 1,2-dihexadecanoyl-sn-glycerol 3-phosphate -> 1,2-Diacyl-sn-glycerol (dihexadecanoyl, n-C16:0) + Phosphate | periplasm | 3.1.3.4 | ECD_01255 | -
Phospholipase A1 (phosphatidate, n-C16:0) (periplasm) | H2O + 1,2-dihexadecanoyl-sn-glycerol 3-phosphate -> Hexadecanoate (n-C16:0) + 2-hexadecanoyl-sn-glycerol 3-phosphate | periplasm | 3.1.1.32 | ECD_03700 | -
Phospholipase A2 (phosphatidate, n-C16:0) (periplasm) | H2O + 1,2-dihexadecanoyl-sn-glycerol 3-phosphate -> 1-hexadecanoyl-sn-glycerol 3-phosphate + Hexadecanoate (n-C16:0) + H+ | periplasm | 3.1.1.4 | ECD_03700 | -
Lysophospholipase L1 (2-acylglycerophosphotidate, n-C16:0) (periplasm) | 1-hexadecanoyl-sn-glycerol 3-phosphate + H2O -> Hexadecanoate (n-C16:0) + H+ + Glycerol 3-phosphate | periplasm | 3.1.1.5 | ECD_00445 | -
Phospholipase A1 (phosphatidylglycerol, n-C16:0) (periplasm) | H2O + Phosphatidylglycerol (dihexadecanoyl, n-C16:0) -> Hexadecanoate (n-C16:0) + 2-Acyl-sn-glycero-3-phosphoglycerol (n-C16:0) + H+ | periplasm | - | ECD_03700 | -
Phospholipase A2 (phosphatidylglycerol, n-C16:0) (periplasm) | H2O + Phosphatidylglycerol (dihexadecanoyl, n-C16:0) -> Hexadecanoate (n-C16:0) + 1-Acyl-sn-glycero-3-phosphoglycerol (n-C16:0) + H+ | periplasm | - | ECD_03700 | -
Lysophospholipase L1 (2-acylglycerophosphoglycerol, n-C16:0) (periplasm) | H2O + 1-Acyl-sn-glycero-3-phosphoglycerol (n-C16:0) -> Hexadecanoate (n-C16:0) + Glycerophosphoglycerol + H+ | periplasm | - | ECD_00445 | -
Cardiolipin synthase (periplasmic, n-C16:1) | 2 Phosphatidylglycerol (dihexadec-9-enoyl, n-C16:1) <-> Glycerol + cardiolipin (tetrahexadec-9-enoyl, n-C16:1) | periplasm | - | ECD_01223 or ECD_00756 | -
Cardiolipin hydrolase (periplasm, n-C16:1) | H2O + cardiolipin (tetrahexadec-9-enoyl, n-C16:1) -> 1,2-dihexadec-9-enoyl-sn-glycerol 3-phosphate + Phosphatidylglycerol (dihexadec-9-enoyl, n-C16:1) + H+ | periplasm | - | - | -
Phosphatidate phosphatase (periplasmic, n-C16:1) | H2O + 1,2-dihexadec-9-enoyl-sn-glycerol 3-phosphate -> Phosphate + 1,2-Diacyl-sn-glycerol (dihexadec-9-enoyl, n-C16:1) | periplasm | - | ECD_01255 | -
Phospholipase A1 (phosphatidate, n-C16:1) (periplasm) | H2O + 1,2-dihexadec-9-enoyl-sn-glycerol 3-phosphate -> 2-hexadec-9-enoyl-sn-glycerol 3-phosphate + Hexadecenoate (n-C16:1) | periplasm | - | ECD_03700 | -
Phospholipase A2 (phosphatidate, n-C16:1) (periplasm) | H2O + 1,2-dihexadec-9-enoyl-sn-glycerol 3-phosphate -> 1-hexadec-9-enoyl-sn-glycerol 3-phosphate + Hexadecenoate (n-C16:1) + H+ | periplasm | - | ECD_03700 | -
Lysophospholipase L1 (2-acylglycerophosphotidate, n-C16:1) (periplasm) | H2O + 1-hexadec-9-enoyl-sn-glycerol 3-phosphate -> Glycerol 3-phosphate + Hexadecenoate (n-C16:1) + H+ | periplasm | - | ECD_00445 | -
Phospholipase A1 (phosphatidylglycerol, n-C16:1) (periplasm) | H2O + Phosphatidylglycerol (dihexadec-9-enoyl, n-C16:1) -> 2-Acyl-sn-glycero-3-phosphoglycerol (n-C16:1) + Hexadecenoate (n-C16:1) + H+ | periplasm | - | ECD_03700 | -
Phospholipase A2 (phosphatidylglycerol, n-C16:1) (periplasm) | H2O + Phosphatidylglycerol (dihexadec-9-enoyl, n-C16:1) -> 1-Acyl-sn-glycero-3-phosphoglycerol (n-C16:1) + Hexadecenoate (n-C16:1) + H+ | periplasm | - | ECD_03700 | -
Lysophospholipase L1 (2-acylglycerophosphoglycerol, n-C16:1) (periplasm) | H2O + 1-Acyl-sn-glycero-3-phosphoglycerol (n-C16:1) -> Glycerophosphoglycerol + Hexadecenoate (n-C16:1) + H+ | periplasm | - | ECD_00445 | -
Cardiolipin synthase (periplasmic, n-C18:0) | 2 Phosphatidylglycerol (dioctadecanoyl, n-C18:0) <-> cardiolipin (tetraoctadecanoyl, n-C18:0) + Glycerol | periplasm | - | ECD_00756 or ECD_01223 | -
Cardiolipin hydrolase (periplasm, n-C18:0) | cardiolipin (tetraoctadecanoyl, n-C18:0) + H2O -> 1,2-dioctadecanoyl-sn-glycerol 3-phosphate + Phosphatidylglycerol (dioctadecanoyl, n-C18:0) + H+ | periplasm | - | - | -
Phosphatidate phosphatase (periplasmic, n-C18:0) | H2O + 1,2-dioctadecanoyl-sn-glycerol 3-phosphate -> 1,2-Diacyl-sn-glycerol (dioctadecanoyl, n-C18:0) + Phosphate | periplasm | - | ECD_01255 | -
Phospholipase A1 (phosphatidate, n-C18:0) (periplasm) | H2O + 1,2-dioctadecanoyl-sn-glycerol 3-phosphate -> 2-octadecanoyl-sn-glycerol 3-phosphate + octadecanoate (n-C18:0) | periplasm | 3.1.1.32 | ECD_03700 | -
Phospholipase A2 (phosphatidate, n-C18:0) (periplasm) | H2O + 1,2-dioctadecanoyl-sn-glycerol 3-phosphate -> 1-octadecanoyl-sn-glycerol 3-phosphate + octadecanoate (n-C18:0) + H+ | periplasm | 3.1.1.4 | ECD_03700 | -
Lysophospholipase L1 (2-acylglycerophosphotidate, n-C18:0) (periplasm) | H2O + 1-octadecanoyl-sn-glycerol 3-phosphate -> Glycerol 3-phosphate + H+ + octadecanoate (n-C18:0) | periplasm | 3.1.1.5 | ECD_00445 | -
Phospholipase A1 (phosphatidylglycerol, n-C18:0) (periplasm) | H2O + Phosphatidylglycerol (dioctadecanoyl, n-C18:0) -> octadecanoate (n-C18:0) + H+ + 2-Acyl-sn-glycero-3-phosphoglycerol (n-C18:0) | periplasm | - | ECD_03700 | -
Phospholipase A2 (phosphatidylglycerol, n-C18:0) (periplasm) | H2O + Phosphatidylglycerol (dioctadecanoyl, n-C18:0) -> 1-Acyl-sn-glycero-3-phosphoglycerol (n-C18:0) + octadecanoate (n-C18:0) + H+ | periplasm | - | ECD_03700 | -
Lysophospholipase L1 (2-acylglycerophosphoglycerol, n-C18:0) (periplasm) | H2O + 1-Acyl-sn-glycero-3-phosphoglycerol (n-C18:0) -> octadecanoate (n-C18:0) + H+ + Glycerophosphoglycerol | periplasm | - | ECD_00445 | -
Cardiolipin synthase (periplasmic, n-C18:1) | 2 Phosphatidylglycerol (dioctadec-11-enoyl, n-C18:1) <-> Glycerol + cardiolipin (tetraoctadec-11-enoyl, n-C18:1) | periplasm | - | ECD_00756 or ECD_01223 | -
Cardiolipin hydrolase (periplasm, n-C18:1) | H2O + cardiolipin (tetraoctadec-11-enoyl, n-C18:1) -> 1,2-dioctadec-11-enoyl-sn-glycerol 3-phosphate + H+ + Phosphatidylglycerol (dioctadec-11-enoyl, n-C18:1) | periplasm | - | - | -
Phosphatidate phosphatase (periplasmic, n-C18:1) | H2O + 1,2-dioctadec-11-enoyl-sn-glycerol 3-phosphate -> Phosphate + 1,2-Diacyl-sn-glycerol (dioctadec-11-enoyl, n-C18:1) | periplasm | - | ECD_01255 | -
Phospholipase A1 (phosphatidate, n-C18:1) (periplasm) | H2O + 1,2-dioctadec-11-enoyl-sn-glycerol 3-phosphate -> 2-octadec-11-enoyl-sn-glycerol 3-phosphate + octadecenoate (n-C18:1) | periplasm | - | ECD_03700 | -
Phospholipase A2 (phosphatidate, n-C18:1) (periplasm) | H2O + 1,2-dioctadec-11-enoyl-sn-glycerol 3-phosphate -> 1-octadec-11-enoyl-sn-glycerol 3-phosphate + H+ + octadecenoate (n-C18:1) | periplasm | - | ECD_03700 | -
Lysophospholipase L1 (2-acylglycerophosphotidate, n-C18:1) (periplasm) | H2O + 1-octadec-11-enoyl-sn-glycerol 3-phosphate -> Glycerol 3-phosphate + octadecenoate (n-C18:1) + H+ | periplasm | - | ECD_00445 | -
Phospholipase A1 (phosphatidylglycerol, n-C18:1) (periplasm) | H2O + Phosphatidylglycerol (dioctadec-11-enoyl, n-C18:1) -> 2-Acyl-sn-glycero-3-phosphoglycerol (n-C18:1) + H+ + octadecenoate (n-C18:1) | periplasm | - | ECD_03700 | -
Phospholipase A2 (phosphatidylglycerol, n-C18:1) (periplasm) | H2O + Phosphatidylglycerol (dioctadec-11-enoyl, n-C18:1) -> H+ + octadecenoate (n-C18:1) + 1-Acyl-sn-glycero-3-phosphoglycerol (n-C18:1) | periplasm | - | ECD_03700 | -
Lysophospholipase L1 (2-acylglycerophosphoglycerol, n-C18:1) (periplasm) | H2O + 1-Acyl-sn-glycero-3-phosphoglycerol (n-C18:1) -> Glycerophosphoglycerol + octadecenoate (n-C18:1) + H+ | periplasm | - | ECD_00445 | -
Phosphatidylglycerol phosphate phosphatase (periplasm, n-C14:0) | H2O + Phosphatidylglycerophosphate (ditetradecanoyl, n-C14:0) -> Phosphate + Phosphatidylglycerol (ditetradecanoyl, n-C14:0) | periplasm | - | ECD_00366 or ECD_01255 | -
Phosphatidylglycerol phosphate phosphatase (periplasm, n-C14:1) | H2O + Phosphatidylglycerophosphate (ditetradec-7-enoyl, n-C14:1) -> Phosphatidylglycerol (ditetradec-7-enoyl, n-C14:1) + Phosphate | periplasm | - | ECD_00366 or ECD_01255 | -
Phosphatidylglycerol phosphate phosphatase (periplasm, n-C16:0) | H2O + Phosphatidylglycerophosphate (dihexadecanoyl, n-C16:0) -> Phosphate + Phosphatidylglycerol (dihexadecanoyl, n-C16:0) | periplasm | 3.1.3.27 | ECD_00366 or ECD_01255 | -
Phosphatidylglycerol phosphate phosphatase (periplasm, n-C16:1) | H2O + Phosphatidylglycerophosphate (dihexadec-9-enoyl, n-C16:1) -> Phosphatidylglycerol (dihexadec-9-enoyl, n-C16:1) + Phosphate | periplasm | 3.1.3.27 | ECD_00366 or ECD_01255 | -
Phosphatidylglycerol phosphate phosphatase (periplasm, n-C18:0) | H2O + Phosphatidylglycerophosphate (dioctadecanoyl, n-C18:0) -> Phosphatidylglycerol (dioctadecanoyl, n-C18:0) + Phosphate | periplasm | 3.1.3.27 | ECD_00366 or ECD_01255 | -
Phosphatidylglycerol phosphate phosphatase (periplasm, n-C18:1) | H2O + Phosphatidylglycerophosphate (dioctadec-11-enoyl, n-C18:1) -> Phosphatidylglycerol (dioctadec-11-enoyl, n-C18:1) + Phosphate | periplasm | 3.1.3.27 | ECD_00366 or ECD_01255 | -
Phospholipase A1 (phosphatidylethanolamine, n-C12:0) (periplasm) | H2O + phosphatidylethanolamine (didodecanoyl, n-C12:0) -> Dodecanoate (n-C12:0) + 2-Acyl-sn-glycero-3-phosphoethanolamine (n-C12:0) + H+ | periplasm | - | ECD_03700 | -
Phospholipase A1 (phosphatidylethanolamine, n-C14:0) (periplasm) | H2O + phosphatidylethanolamine (ditetradecanoyl, n-C14:0) -> 2-Acyl-sn-glycero-3-phosphoethanolamine (n-C14:0) + tetradecanoate (n-C14:0) + H+ | periplasm | - | ECD_03700 | -
Phospholipase A1 (phosphatidylethanolamine, n-C14:1) (periplasm) | phosphatidylethanolamine (ditetradec-7-enoyl, n-C14:1) + H2O -> tetradecenoate (n-C14:1) + 2-Acyl-sn-glycero-3-phosphoethanolamine (n-C14:1) + H+ | periplasm | - | ECD_03700 | -
Phospholipase A1 (phosphatidylethanolamine, n-C16:0) (periplasm) | H2O + phosphatidylethanolamine (dihexadecanoyl, n-C16:0) -> Hexadecanoate (n-C16:0) + 2-Acyl-sn-glycero-3-phosphoethanolamine (n-C16:0) + H+ | periplasm | 3.1.1.32 | ECD_03700 | -
Phospholipase A1 (phosphatidylethanolamine, n-C16:1) (periplasm) | H2O + phosphatidylethanolamine (dihexadec-9enoyl, n-C16:1) -> 2-Acyl-sn-glycero-3-phosphoethanolamine (n-C16:1) + Hexadecenoate (n-C16:1) + H+ | periplasm | - | ECD_03700 | -
Phospholipase A1 (phosphatidylethanolamine, n-C18:0) (periplasm) | H2O + phosphatidylethanolamine (dioctadecanoyl, n-C18:0) -> 2-Acyl-sn-glycero-3-phosphoethanolamine (n-C18:0) + octadecanoate (n-C18:0) + H+ | periplasm | 3.1.1.32 | ECD_03700 | -
Phospholipase A1 (phosphatidylethanolamine, n-C18:1) (periplasm) | phosphatidylethanolamine (dioctadec-11-enoyl, n-C18:1) + H2O -> 2-Acyl-sn-glycero-3-phosphoethanolamine (n-C18:1) + octadecenoate (n-C18:1) + H+ | periplasm | - | ECD_03700 | -
Phospholipase A2 (phosphatidylethanolamine, n-C12:0) (periplasm) | H2O + phosphatidylethanolamine (didodecanoyl, n-C12:0) -> Dodecanoate (n-C12:0) + 1-Acyl-sn-glycero-3-phosphoethanolamine (n-C12:0) + H+ | periplasm | - | ECD_03700 | -
Lysophospholipase L1 (2-acylglycerophosphoethanolamine, n-C12:0) (periplasm) | H2O + 1-Acyl-sn-glycero-3-phosphoethanolamine (n-C12:0) -> Dodecanoate (n-C12:0) + sn-Glycero-3-phosphoethanolamine + H+ | periplasm | - | ECD_00445 | -
Glycerophosphodiester phosphodiesterase (Glycerophosphoethanolamine) | H2O + sn-Glycero-3-phosphoethanolamine -> Glycerol 3-phosphate + H+ + Ethanolamine | periplasm | 3.1.4.2, 3.1.4.46 | ECD_02165 | -
Phospholipase A2 (phosphatidylethanolamine, n-C14:0) (periplasm) | H2O + phosphatidylethanolamine (ditetradecanoyl, n-C14:0) -> tetradecanoate (n-C14:0) + 1-Acyl-sn-glycero-3-phosphoethanolamine (n-C14:0) + H+ | periplasm | - | ECD_03700 | -
Lysophospholipase L1 (2-acylglycerophosphoethanolamine, n-C14:0) (periplasm) | H2O + 1-Acyl-sn-glycero-3-phosphoethanolamine (n-C14:0) -> tetradecanoate (n-C14:0) + sn-Glycero-3-phosphoethanolamine + H+ | periplasm | - | ECD_00445 | -
Phospholipase A2 (phosphatidylethanolamine, n-C14:1) (periplasm) | H2O + phosphatidylethanolamine (ditetradec-7-enoyl, n-C14:1) -> tetradecenoate (n-C14:1) + 1-Acyl-sn-glycero-3-phosphoethanolamine (n-C14:1) + H+ | periplasm | - | ECD_03700 | -
Lysophospholipase L1 (2-acylglycerophosphoethanolamine, n-C14:1) (periplasm) | H2O + 1-Acyl-sn-glycero-3-phosphoethanolamine (n-C14:1) -> tetradecenoate (n-C14:1) + sn-Glycero-3-phosphoethanolamine + H+ | periplasm | - | ECD_00445 | -
Phospholipase A2 (phosphatidylethanolamine, n-C16:0) (periplasm) | H2O + phosphatidylethanolamine (dihexadecanoyl, n-C16:0) -> Hexadecanoate (n-C16:0) + 1-Acyl-sn-glycero-3-phosphoethanolamine (n-C16:0) + H+ | periplasm | - | ECD_03700 | -
Lysophospholipase L1 (2-acylglycerophosphoethanolamine, n-C16:0) (periplasm) | H2O + 1-Acyl-sn-glycero-3-phosphoethanolamine (n-C16:0) -> Hexadecanoate (n-C16:0) + sn-Glycero-3-phosphoethanolamine + H+ | periplasm | - | ECD_00445 | -
Phospholipase A2 (phosphatidylethanolamine, n-C16:1) (periplasm) | H2O + phosphatidylethanolamine (dihexadec-9enoyl, n-C16:1) -> 1-Acyl-sn-glycero-3-phosphoethanolamine (n-C16:1) + Hexadecenoate (n-C16:1) + H+ | periplasm | - | ECD_03700 | -
Lysophospholipase L1 (2-acylglycerophosphoethanolamine, n-C16:1) (periplasm) | H2O + 1-Acyl-sn-glycero-3-phosphoethanolamine (n-C16:1) -> sn-Glycero-3-phosphoethanolamine + Hexadecenoate (n-C16:1) + H+ | periplasm | - | ECD_00445 | -
Phospholipase A2 (phosphatidylethanolamine, n-C18:0) (periplasm) | H2O + phosphatidylethanolamine (dioctadecanoyl, n-C18:0) -> octadecanoate (n-C18:0) + H+ + 1-Acyl-sn-glycero-3-phosphoethanolamine (n-C18:0) | periplasm | - | ECD_03700 | -
Lysophospholipase L1 (2-acylglycerophosphoethanolamine, n-C18:0) (periplasm) | H2O + 1-Acyl-sn-glycero-3-phosphoethanolamine (n-C18:0) -> sn-Glycero-3-phosphoethanolamine + octadecanoate (n-C18:0) + H+ | periplasm | - | ECD_00445 | -
Phospholipase A2 (phosphatidylethanolamine, n-C18:1) (periplasm) | phosphatidylethanolamine (dioctadec-11-enoyl, n-C18:1) + H2O -> 1-Acyl-sn-glycero-3-phosphoethanolamine (n-C18:1) + octadecenoate (n-C18:1) + H+ | periplasm | - | ECD_03700 | -
Lysophospholipase L1 (2-acylglycerophosphoethanolamine, n-C18:1) (periplasm) | H2O + 1-Acyl-sn-glycero-3-phosphoethanolamine (n-C18:1) -> sn-Glycero-3-phosphoethanolamine + octadecenoate (n-C18:1) + H+ | periplasm | - | ECD_00445 | -

Subsystem: Glycerophospholipid Metabolism